fucose degradation in an organism or community that the file does not name
Subsystem of filtered-Reactions.tbl (DriesClose/Validation-PaRMMoSaHN), a genome-scale metabolic model of an organism or community that the file does not name. It holds 3 reactions and 4 genes.

reaction | equation | compartment | EC | gene rule | PMID
rxn02263_c0: L-fucose aldose-ketose-isomerase | L-Fucose ⇌ L-Fuculose | cytosol | 5.3.1.25 | KMAKEL_02390 | -
rxn02319_c0: ATP:L-fuculose 1-phosphotransferase | ATP + L-Fuculose → H+ + ADP + L-Fuculose1-phosphate | cytosol | 2.7.1.51 | KMAKEL_02345 or KMAKEL_05895 | -
rxn01620_c0: L-Fuculose-1-phosphate lactaldehyde-lyase | L-Fuculose1-phosphate ⇌ Glycerone-phosphate + L-Lactaldehyde | cytosol | 4.1.2.17 | KMAKEL_02465 | -

Genes: KMAKEL_02465, KMAKEL_02390, KMAKEL_02345, KMAKEL_05895